Path2Models BMID000000141984: Reactions with no subsystem (part 4 of 7)
Organism: Mycobacterium tuberculosis KZN 4207
857 reactions and 576 genes.

399. MNXR21507_i, EC 4.2.1.59
   a 3R-hydroxyglutaryl-[acp] methyl ester <=> an enoylglutaryl-[acp] methyl ester + H2O  (intracellular)

400. MNXR62989_i, EC 1.1.1.100
   H(+) + NADPH + 3-oxo-docosapentaenoyl-CoA <=> NADP(+) + 3-hydroxy-docosapentaenoyl-CoA  (intracellular)
   Genes: MetaCyc_GH4Y_250_MONOMER or MetaCyc_GH4Y_2541_MONOMER or MetaCyc_GH4Y_2674_MONOMER

401. MNXR62701_i
   H(+) + NADPH + selenodiglutathione(2-) <=> H(+) + NADP(+) + glutathione + glutathioselenol(1-)  (intracellular)

402. MNXR62703_i
   H(+) + NADPH + glutathioselenol(1-) <=> NADP(+) + glutathione + hydrogen selenide  (intracellular)

403. MNXR62674_i, EC 1.8.4.9
   3 H(+) + selenous acid + AMP + glutathione disulfide(2-) <=> 2 H(+) + adenosine 5'-phosphoselenate + 2 glutathione  (intracellular)

404. S-(2-Hydroxyacyl)glutathione hydrolase (MNXR59599_i), EC 3.1.2.6
   H2O + S-(2-hydroxyacyl)glutathione <=> glutathione + 2-hydroxy carboxylate  (intracellular)
   Genes: MetaCyc_GH4Y_652_MONOMER or MetaCyc_GH4Y_1423_MONOMER

405. MNXR5632_i, EC 1.1.1.-, 1.1.1.42
   H(+) + oxalatosuccinate(3-) + NADPH <=> D-threo-isocitrate(3-) + NADP(+)  (intracellular)
   Genes: MetaCyc_GH4Y_69_MONOMER or MetaCyc_GH4Y_3453_MONOMER

406. MNXR3069_i, EC 1.1.1.42
   D-threo-isocitrate(3-) + NADP(+) <=> CO(2) + 2-oxoglutarate + NADPH  (intracellular)
   Genes: MetaCyc_GH4Y_69_MONOMER or MetaCyc_GH4Y_3453_MONOMER

407. MNXR61625_i
   CoA + 2-oxoglutarate + NAD(+) <=> NADH(2-) + CO(2) + succinyl-CoA  (intracellular)
   Genes: MetaCyc_GH4Y_2784_MONOMER

408. MNXR61980_i, EC 2.3.1.46
   CoA + O-succinyl-L-homoserinate(1-) <=> L-homoserine zwitterion + succinyl-CoA  (intracellular)

409. MNXR62033_i, EC 5.4.99.2
   (R)-methylmalonyl-CoA <=> succinyl-CoA  (intracellular)
   Genes: MetaCyc_GH4Y_2530_MONOMER or MetaCyc_GH4Y_2531_MONOMER

410. MNXR62056_i, EC 2.8.3.2
   succinate(2-) + oxalyl-CoA(5-) <=> oxalate(2-) + succinyl-CoA  (intracellular)

411. MNXR63213_i, EC 2.3.1.174
   CoA + 3-oxoadipyl-CoA(5-) <=> acetyl-CoA(4-) + succinyl-CoA  (intracellular)

412. MNXR22325_i, EC 2.3.1.16
   CoA + 3,22-dioxochol-4-en-24-oyl-CoA <=> acetyl-CoA(4-) + 3-oxo-23,24-bisnorchol-4-en-22-oyl-CoA  (intracellular)
   Genes: MetaCyc_GH4Y_251_MONOMER or MetaCyc_GH4Y_2966_MONOMER

413. MNXR62627_i, EC 2.3.1.16
   CoA + 3-oxohexanoyl-CoA <=> acetyl-CoA(4-) + butanoyl-CoA  (intracellular)
   Genes: MetaCyc_GH4Y_251_MONOMER or MetaCyc_GH4Y_2966_MONOMER

414. MNXR21332_i, EC 2.3.1.16
   CoA + 4-hydroxybenzoyl-acetyl-CoA <=> acetyl-CoA(4-) + 4-hydroxybenzoyl-CoA(4-)  (intracellular)
   Genes: MetaCyc_GH4Y_251_MONOMER or MetaCyc_GH4Y_2966_MONOMER

415. MNXR63113_i, EC 2.3.1.16
   CoA + 3-oxodecanoyl-CoA <=> acetyl-CoA(4-) + octanoyl-CoA(4-)  (intracellular)
   Genes: MetaCyc_GH4Y_251_MONOMER or MetaCyc_GH4Y_2966_MONOMER

416. MNXR62625_i, EC 2.3.1.9
   CoA + β-ketovaleryl-CoA <=> acetyl-CoA(4-) + propanoyl-CoA  (intracellular)
   Genes: MetaCyc_GH4Y_2702_MONOMER or MetaCyc_GH4Y_2900_MONOMER or MetaCyc_GH4Y_3654_MONOMER or MetaCyc_GH4Y_3664_MONOMER

417. MNXR62028_i, EC 2.3.1.9
   CoA + 2-methylacetoacetyl-CoA(4-) <=> acetyl-CoA(4-) + propanoyl-CoA  (intracellular)
   Genes: MetaCyc_GH4Y_2702_MONOMER or MetaCyc_GH4Y_2900_MONOMER or MetaCyc_GH4Y_3654_MONOMER or MetaCyc_GH4Y_3664_MONOMER

418. MNXR61460_i, EC 1.2.1.27
   H(+) + NADH(2-) + bicarbonate + propanoyl-CoA <=> CoA + H2O + 2-methyl-3-oxopropanoate + NAD(+)  (intracellular)
   Genes: MetaCyc_GH4Y_779_MONOMER

419. MNXR62107_i, EC 1.8.1.-
   H2O + NAD(+) + a primary alcohol <=> H(+) + NADH(2-) + alkyl hydroperoxide  (intracellular)
   Genes: MetaCyc_GH4Y_1579_MONOMER or MetaCyc_GH4Y_1580_MONOMER

420. MNXR57437_i, EC 1.11.2.3
   A + alkyl hydroperoxide <=> 2 a primary alcohol  (intracellular)
   Genes: MetaCyc_GH4Y_2912_MONOMER or MetaCyc_GH4Y_3283_MONOMER or MetaCyc_GH4Y_3585_MONOMER

421. MNXR63926_i, EC 1.11.1.15
   thioredoxin + alkyl hydroperoxide <=> thioredoxin disulfide + H2O + a primary alcohol  (intracellular)
   Genes: MetaCyc_GH4Y_1780_MONOMER

422. MNXR61450_i, EC 1.11.1.15
   [protein]-disulfide + H2O + a primary alcohol <=> alkyl hydroperoxide + 2 peptidyl-cysteine  (intracellular)
   Genes: MetaCyc_GH4Y_1780_MONOMER

423. MNXR37148_i, EC 3.8.1.5
   halide + a primary alcohol <=> 1-haloalkanes + H2O  (intracellular)
   Genes: MetaCyc_GH4Y_1425_MONOMER or MetaCyc_GH4Y_1725_MONOMER or MetaCyc_GH4Y_2203_MONOMER

424. alcohol:azurin oxidoreductase (MNXR37389_i), EC 1.1.9.1
   a primary alcohol + an oxidized azurin <=> aldehyde + a reduced azurin  (intracellular)
   Genes: MetaCyc_GH4Y_2173_MONOMER

425. primary_alcohol:NADP+ oxidoreductase (MNXR14636_i), EC 1.1.1.2, 1.1.1.71
   H(+) + aldehyde + NADPH <=> NADP(+) + a primary alcohol  (intracellular)
   Genes: MetaCyc_GH4Y_942_MONOMER or MetaCyc_GH4Y_2173_MONOMER

426. MNXR37386_i, EC 1.1.2.7
   2 an oxidized cytochrome cL + a primary alcohol <=> 2 a reduced cytochrome cL + aldehyde  (intracellular)
   Genes: MetaCyc_GH4Y_2173_MONOMER

427. MNXR37387_i, EC 1.1.2.8
   a primary alcohol + 2 an oxidized cytochrome c550 <=> aldehyde + 2 a reduced cytochrome c550  (intracellular)
   Genes: MetaCyc_GH4Y_2173_MONOMER

428. phosphate-monoester phosphohydrolase (MNXR56440_i), EC 3.1.3.1, 3.1.3.2
   a primary alcohol + phosphate <=> phosphate monoester (0) + H2O  (intracellular)
   Genes: MetaCyc_GH4Y_3423_MONOMER

429. Glycerophosphodiester glycerophosphohydrolase (MNXR59196_i), EC 3.1.4.46
   H2O + glycerol 1-phosphodiester <=> H(+) + sn-glycerol 3-phosphate(2-) + a primary alcohol  (intracellular)
   Genes: MetaCyc_GH4Y_327_MONOMER or MetaCyc_GH4Y_3960_MONOMER

430. Carboxylic-ester hydrolase (MNXR59173_i), EC 3.1.1.1
   H(+) + fatty acid anion + a primary alcohol <=> carboxylic ester + H2O  (intracellular)
   Genes: MetaCyc_GH4Y_1523_MONOMER or MetaCyc_GH4Y_1979_MONOMER

431. MNXR55516_i, EC 1.1.5.3, 1.1.99.5
   Ubiquinone-8 + sn-glycerol 3-phosphate(2-) <=> ubiquinol-8 + glycerone phosphate  (intracellular)
   Genes: MetaCyc_GH4Y_1769_MONOMER or MetaCyc_GH4Y_3415_MONOMER

432. MNXR49865_i, EC 1.1.5.3
   glycerone phosphate + an electron-transfer-related quinol <=> an electron-transfer-related quinone + sn-glycerol 3-phosphate(2-)  (intracellular)
   Genes: MetaCyc_GH4Y_1769_MONOMER or MetaCyc_GH4Y_3415_MONOMER

433. RXN-13805
   hexadecanedioyl-CoA: C37H60N7O19P3S + sn-glycerol 3-phosphate(2-) <=> CoA + 1-C16:0-DCA-2-LPA: C19H35O9P  (intracellular)
   Genes: MetaCyc_GH4Y_1526_MONOMER

434. MNXR21689_i
   fluoroacetaldehyde + glycerone phosphate <=> 5-fluoro-5-deoxy-d-ribulose-1-phosphate  (intracellular)

435. MNXR21688_i, EC 5.3.1.-
   5-fluoro-5-deoxy-D-ribose-1-phosphate <=> 5-fluoro-5-deoxy-d-ribulose-1-phosphate  (intracellular)

436. MNXR20821_i, EC 2.3.1.-
   a 3-oxo-cerotoyl-[acp] + NADPH <=> a (R)-3-hydroxycerotoyl-[acp] + NADP(+)  (intracellular)

437. MNXR20822_i, EC 2.3.1.-
   a (R)-3-hydroxycerotoyl-[acp] <=> a trans-hexacos-2-enoyl-[acp] + H2O  (intracellular)

438. MNXR1262_i
   H(+) + cobalt-precorrin-6A + NADPH <=> cobalt-precorrin-6B + NADP(+)  (intracellular)
   Genes: MetaCyc_GH4Y_1954_MONOMER

439. MNXR17541_i, EC 2.1.1.-
   H(+) + S-adenosyl-L-homocysteine + cobalt-precorrin-7 <=> S-adenosyl-L-methionine + cobalt-precorrin-6B  (intracellular)
   Genes: MetaCyc_GH4Y_1952_MONOMER

440. MNXR9218_i, EC 2.1.1.195
   2 H(+) + S-adenosyl-L-homocysteine + cobalt-precorrin-6A <=> S-adenosyl-L-methionine + cobalt-precorrin-5B  (intracellular)

441. MNXR9226_i, EC 3.7.1.12
   H2O + cobalt-precorrin-5A <=> H(+) + cobalt-precorrin-5B + acetaldehyde  (intracellular)

442. MNXR63891_i, EC 4.1.2.5
   2-amino-3-hydroxybutanoic acid <=> glycine + acetaldehyde  (intracellular)
   Genes: MetaCyc_GH4Y_73_MONOMER

443. fluoroacetaldehyde:L-threonine aldehydetransferase (MNXR8202_i), EC 2.2.1.8
   4-fluoro-L-threonine zwitterion + acetaldehyde <=> L-threonine zwitterion + fluoroacetaldehyde  (intracellular)

444. fluoroacetaldehyde:NAD+ oxidoreductase (MNXR8037_i), EC 1.2.1.69
   H2O + fluoroacetaldehyde + NAD(+) <=> 2 H(+) + NADH(2-) + fluoroacetate  (intracellular)

445. MNXR22918_i, EC 1.8.1.4
   H(+) + NADH(2-) + an [apo BCAA dehydrogenase E2 protein] N6-lipoyl-L-lysine <=> an [apo BCAA dehydrogenase E2 protein] N6-dihydrolipoyl-L-lysine + NAD(+)  (intracellular)
   Genes: MetaCyc_GH4Y_3416_MONOMER

446. MNXR64057_i, EC 1.3.1.-
   H(+) + NADH(2-) + a trans-delta2-cis-delta15-C34:2-[acp] <=> a cis-delta15-C34:1-[acp] + NAD(+)  (intracellular)

447. MNXR62331_i, EC 1.2.1.27
   H(+) + NADH(2-) + bicarbonate + propanoyl-CoA <=> CoA + H2O + NAD(+) + (S)-methylmalonate semialdehyde  (intracellular)

448. RXN-14056
   (R)-methylmalonate-semialdehyde <=> (S)-methylmalonate semialdehyde  (intracellular)

449. MNXR61473_i, EC 1.8.1.4
   H(+) + NADH(2-) + a [lipoyl-carrier protein] N6-lipoyl-L-lysine <=> a [lipoyl-carrier protein] N6-dihydrolipoyl-L-lysine + NAD(+)  (intracellular)
   Genes: MetaCyc_GH4Y_3416_MONOMER

450. Dihydrolipoamide:NAD+ oxidoreductase (MNXR55548_i), EC 1.8.1.4
   H(+) + NADH(2-) + lipoamide <=> (R)-dihydrolipoamide + NAD(+)  (intracellular)
   Genes: MetaCyc_GH4Y_3416_MONOMER

451. MNXR55828_i, EC 2.3.1.12
   (R)-dihydrolipoamide + acetyl-CoA(4-) <=> CoA + S-acetyldihydrolipoamide  (intracellular)
   Genes: MetaCyc_GH4Y_1510_MONOMER

452. MNXR24545_i, EC 2.3.1.-
   NADH(2-) + a trans-tetracos-2-enoyl-[acp] <=> a lignoceroyl-[acp] + NAD(+)  (intracellular)

453. MNXR62140_i, EC 2.3.1.-
   a 3-oxo-cerotoyl-[acp] + CoA + CO(2) <=> a lignoceroyl-[acp] + malonyl-CoA  (intracellular)

454. MNXR64066_i, EC 2.3.1.-
   a 3-oxo-lignoceroyl-[acp] + CoA + CO(2) <=> a behenoyl-[acp] + malonyl-CoA  (intracellular)

455. MNXR24540_i, EC 2.3.1.-
   NADH(2-) + a trans-docos-2-enoyl-[acp] <=> a behenoyl-[acp] + NAD(+)  (intracellular)

456. MNXR24515_i, EC 2.3.1.-
   NAD(+) + an arachidoyl-[acp] <=> NADH(2-) + a trans-eicos-2-enoyl-[acp]  (intracellular)

457. MNXR24494_i, EC 2.3.1.-
   a (R)-3-hydroxyarachidoyl-[acp] <=> a trans-eicos-2-enoyl-[acp] + H2O  (intracellular)

458. MNXR26379_i, EC 1.17.1.4
   2 H(+) + NADH(2-) + urate <=> 9H-xanthine + H2O + NAD(+)  (intracellular)

459. MNXR23954_i, EC 1.3.1.9
   H(+) + NADH(2-) + a trans hexadecenoyl-[acp] <=> a palmitoyl-[acp] + NAD(+)  (intracellular)

460. MNXR37887_i, EC 3.1.2.14
   H2O + a palmitoyl-[acp] <=> H(+) + palmitate + holo-[acyl-carrier protein]  (intracellular)

461. MNXR38028_i, EC 6.2.1.-
   a trans-keto-meroacyl-AMP + ADP + phosphate + holo-[acyl-carrier protein] <=> a trans-keto-C61-meroacyl-[acp] + ATP  (intracellular)

462. MNXR24509_i, EC 2.1.1.-
   a trans-keto-C61-meroacyl-[acp] <=> a trans-delta20-39-hydroxy-40-methyl-C60:1-[acp]  (intracellular)

463. MNXR24508_i, EC 2.1.1.-
   a cis-delta21-39-hydroxy-40-methyl-C59:1-[acp] <=> a trans-delta20-39-hydroxy-40-methyl-C60:1-[acp]  (intracellular)

464. MNXR38027_i, EC 6.2.1.-
   a cis-keto-meroacyl-AMP + ADP + phosphate + holo-[acyl-carrier protein] <=> a cis-keto-C60-meroacyl-[acp] + ATP  (intracellular)

465. MNXR24507_i, EC 2.1.1.-
   a cis-keto-C60-meroacyl-[acp] <=> a cis-delta21-39-hydroxy-40-methyl-C59:1-[acp]  (intracellular)

466. MNXR38026_i, EC 6.2.1.-
   a trans-methoxy-meroacyl-AMP + ADP + phosphate + holo-[acyl-carrier protein] <=> a trans-methoxy-C60-meroacyl-[acp] + ATP  (intracellular)

467. MNXR24497_i, EC 2.1.1.-
   a trans-methoxy-C60-meroacyl-[acp] <=> a trans-delta18-37-hydroxy-38-methyl-C58:1-[acp]  (intracellular)

468. MNXR24495_i, EC 2.1.1.-
   a cis-delta19-37-hydroxy-38-methyl-C57:1-[acp] <=> a trans-delta18-37-hydroxy-38-methyl-C58:1-[acp]  (intracellular)

469. MNXR38025_i, EC 6.2.1.-
   a cis-methoxy-meroacyl-AMP + ADP + phosphate + holo-[acyl-carrier protein] <=> a cis-methoxy-C59-meroacyl-[acp] + ATP  (intracellular)

470. MNXR24469_i, EC 2.1.1.-
   a cis-methoxy-C59-meroacyl-[acp] <=> a cis-delta19-37-hydroxy-38-methyl-C57:1-[acp]  (intracellular)

471. MNXR38023_i, EC 6.2.1.-
   an α-meroacyl-AMP + ADP + phosphate + holo-[acyl-carrier protein] <=> a C52-α-meroacyl-[acp] + ATP  (intracellular)

472. MNXR64081_i, EC 2.3.1.179
   a cis,cis-delta3,21-C40:2-[acp] + a malonyl-[acp] <=> a cis,cis-delta5,23-3-oxo-C42:2-[acp] + CO(2) + holo-[acyl-carrier protein]  (intracellular)

473. MNXR64030_i, EC 2.3.1.179
   a cis,cis-delta3,15-C34:2-[acp] + a malonyl-[acp] <=> a cis,cis-delta5,17-3-oxo-C36:2-[acp] + CO(2) + holo-[acyl-carrier protein]  (intracellular)

474. MNXR37790_i
   a 3-oxo-petroslinoyl-[acp] + CO(2) + holo-[acyl-carrier protein] <=> a Δ4-hexadecenoyl-[acp] + a malonyl-[acp]  (intracellular)

475. MNXR36778_i, EC 2.3.1.179
   a 3-oxo-cis-vaccenoyl-[acp] + CO(2) + holo-[acyl-carrier protein] <=> a palmitoleoyl-[acp] + a malonyl-[acp]  (intracellular)

476. MNXR62388_i, EC 2.3.1.180
   a 3-oxo-glutaryl-[acp] methyl ester + CoA + CO(2) <=> a malonyl-[acp] + malonyl-CoA methyl ester  (intracellular)

477. MNXR62389_i, EC 2.1.1.197
   S-adenosyl-L-homocysteine + malonyl-CoA methyl ester <=> S-adenosyl-L-methionine + malonyl-CoA  (intracellular)

478. MNXR64062_i, EC 2.3.1.-
   CoA + CO(2) + a 3-oxo-behenoyl-[acp] <=> an arachidoyl-[acp] + malonyl-CoA  (intracellular)

479. MNXR64053_i, EC 2.3.1.-
   a 3-oxo-arachidoyl-[acp] + CoA + CO(2) <=> a stearoyl-[acp] + malonyl-CoA  (intracellular)

480. RXN3O-5293
   a stearoyl-[acp] + NADP(+) <=> a trans-octadec-2-enoyl-[acp] + NADPH + H(+)  (intracellular)

481. MNXR62047_i, EC 2.3.1.74
   3 H(+) + 4-coumaroyl-CoA + 3 malonyl-CoA <=> 4 CoA + 2',4,4',6'-tetrahydroxychalcone + 3 CO(2)  (intracellular)
   Genes: MetaCyc_GH4Y_2371_MONOMER or MetaCyc_GH4Y_2376_MONOMER

482. MNXR24590_i, EC 2.1.1.-
   a 3-oxo-C87-trans-keto-mycolate-[pks13-c-ppb] + CO(2) <=> a trans-keto-meroacyl-[pks13-ks] + a 2-carboxyl-cerotoyl-[pks13-c-ppb]  (intracellular)

483. MNXR24581_i, EC 2.1.1.-
   a trans-keto-meroacyl-[pks13-n-ppb] <=> a trans-keto-meroacyl-[pks13-ks]  (intracellular)

484. MNXR24589_i, EC 2.1.1.-
   a 3-oxo-C86-cis-keto-mycolate-[pks13-c-ppb] + CO(2) <=> a cis-keto-meroacyl-[pks13-ks] + a 2-carboxyl-cerotoyl-[pks13-c-ppb]  (intracellular)

485. MNXR24580_i, EC 2.1.1.-
   a cis-keto-meroacyl-[pks13-n-ppb] <=> a cis-keto-meroacyl-[pks13-ks]  (intracellular)

486. MNXR24587_i, EC 2.1.1.-
   a 3-oxo-C86-trans-methoxy-mycolate-[pks13-c-ppb] + CO(2) <=> a trans-methoxy-meroacyl-[pks13-ks] + a 2-carboxyl-cerotoyl-[pks13-c-ppb]  (intracellular)

487. MNXR24579_i, EC 2.1.1.-
   a trans-methoxy-meroacyl-[pks13-n-ppb] <=> a trans-methoxy-meroacyl-[pks13-ks]  (intracellular)

488. MNXR24586_i, EC 2.1.1.-
   a 3-oxo-C85-cis-methoxy-mycolate-[pks13-c-ppb] + CO(2) <=> a cis-methoxy-meroacyl-[pks13-ks] + a 2-carboxyl-cerotoyl-[pks13-c-ppb]  (intracellular)

489. MNXR24565_i, EC 2.1.1.-
   a cis-methoxy-meroacyl-[pks13-n-ppb] <=> a cis-methoxy-meroacyl-[pks13-ks]  (intracellular)

490. MNXR24585_i, EC 2.1.1.-
   a 3-oxo-C78-α-mycolate-[pks13-c-ppb] + CO(2) <=> an α-meroacyl-[pks13-ks] + a 2-carboxyl-cerotoyl-[pks13-c-ppb]  (intracellular)

491. MNXR24551_i, EC 2.1.1.-
   an α-meroacyl-[pks13-n-ppb] <=> an α-meroacyl-[pks13-ks]  (intracellular)

492. MNXR24486_i, EC 2.1.1.-
   a cis-keto-meroacyl-AMP + 2-carboxyl-cerotoyl-CoA <=> a cis-keto-meroacyl-[pks13-n-ppb] + CoA + AMP + a 2-carboxyl-cerotoyl-[pks13-c-ppb]  (intracellular)

493. MNXR24485_i, EC 2.1.1.-
   CoA + a trans-methoxy-meroacyl-[pks13-n-ppb] + AMP + a 2-carboxyl-cerotoyl-[pks13-c-ppb] <=> a trans-methoxy-meroacyl-AMP + 2-carboxyl-cerotoyl-CoA  (intracellular)

494. MNXR24487_i, EC 2.1.1.-
   CoA + a trans-keto-meroacyl-[pks13-n-ppb] + AMP + a 2-carboxyl-cerotoyl-[pks13-c-ppb] <=> a trans-keto-meroacyl-AMP + 2-carboxyl-cerotoyl-CoA  (intracellular)

495. MNXR24596_i, EC 2.1.1.-
   a cis-methoxy-meroacyl-AMP + 2-carboxyl-cerotoyl-CoA <=> a cis-methoxy-meroacyl-[pks13-n-ppb] + CoA + AMP + a 2-carboxyl-cerotoyl-[pks13-c-ppb]  (intracellular)

496. MNXR24451_i, EC 2.1.1.-
   an α-meroacyl-AMP + 2-carboxyl-cerotoyl-CoA <=> an α-meroacyl-[pks13-n-ppb] + CoA + AMP + a 2-carboxyl-cerotoyl-[pks13-c-ppb]  (intracellular)

497. MNXR64061_i, EC 6.4.1.3
   H(+) + 2-carboxyl-cerotoyl-CoA <=> hexacosanoyl-CoA + CO(2)  (intracellular)
   Genes: MetaCyc_GH4Y_1503_MONOMER or MetaCyc_GH4Y_1504_MONOMER or MetaCyc_GH4Y_1771_MONOMER or MetaCyc_GH4Y_3074_MONOMER or MetaCyc_GH4Y_3075_MONOMER or MetaCyc_GH4Y_3393_MONOMER or MetaCyc_GH4Y_3398_MONOMER or MetaCyc_GH4Y_3917_MONOMER

498. MNXR55224_i, EC 2.5.1.74
   H(+) + 1,4-dihydroxy-2-naphthoate + all-trans-Octaprenyl diphosphate <=> diphosphate(3-) + CO(2) + 2-demethylmenaquinol-8  (intracellular)
   Genes: MetaCyc_GH4Y_550_MONOMER

499. MNXR710_i, EC 2.1.1.163
   H(+) + S-adenosyl-L-homocysteine + menaquinol-8 <=> S-adenosyl-L-methionine + 2-demethylmenaquinol-8  (intracellular)
   Genes: MetaCyc_GH4Y_573_MONOMER or MetaCyc_GH4Y_3974_MONOMER

500. MNXR37816_i, EC 2.1.1.131
   H(+) + S-adenosyl-L-methionine + cobalt-precorrin-3 <=> S-adenosyl-L-homocysteine + cobalt-precorrin-4  (intracellular)

501. MNXR37817_i, EC 2.1.1.133
   S-adenosyl-L-homocysteine + cobalt-precorrin-5A <=> S-adenosyl-L-methionine + cobalt-precorrin-4  (intracellular)
   Genes: MetaCyc_GH4Y_1953_MONOMER

502. MNXR37815_i, EC 2.1.1.151
   H(+) + S-adenosyl-L-homocysteine + cobalt-precorrin-3 <=> S-adenosyl-L-methionine + cobalt-precorrin-2  (intracellular)

503. S-adenosyl-L-methionine:fluoride adenosyltransferase (MNXR8095_i), EC 2.5.1.63
   5'-deoxy-5'-fluoroadenosine + L-methionine zwitterion <=> S-adenosyl-L-methionine + fluoride  (intracellular)

504. MNXR57578_i, EC 4.1.99.19
   2 H(+) + 2-iminoacetate + 5'-deoxyadenosine + L-methionine zwitterion + 4-methylphenol + an oxidized electron acceptor <=> S-adenosyl-L-methionine + AH2 + L-tyrosine zwitterion  (intracellular)

505. NADH:acceptor oxidoreductase (MNXR56309_i), EC 1.6.99.3, 1.6.99.5
   H(+) + NADH(2-) + an oxidized electron acceptor <=> AH2 + NAD(+)  (intracellular)
   Genes: MetaCyc_GH4Y_3251_MONOMER or MetaCyc_GH4Y_3252_MONOMER or MetaCyc_GH4Y_3253_MONOMER or MetaCyc_GH4Y_3254_MONOMER or MetaCyc_GH4Y_3255_MONOMER or MetaCyc_GH4Y_3256_MONOMER or MetaCyc_GH4Y_3257_MONOMER or MetaCyc_GH4Y_3258_MONOMER or MetaCyc_GH4Y_3259_MONOMER or MetaCyc_GH4Y_3260_MONOMER or MetaCyc_GH4Y_3261_MONOMER or MetaCyc_GH4Y_3262_MONOMER or MetaCyc_GH4Y_3263_MONOMER or MetaCyc_GH4Y_3264_MONOMER

506. MNXR62455_i
   AH2 + 3-(cyclohexa-1,3-dien-1-yl)-2-oxopropanoate <=> an oxidized electron acceptor + 3-[(1S)-cyclohex-3-en-1-yl)]-2-oxopropanoate  (intracellular)

507. MNXR62454_i
   AH2 + prephenate <=> dehydroprephenate + an oxidized electron acceptor  (intracellular)

508. MNXR21674_i
   H(+) + dehydroprephenate <=> CO(2) + H2O + 3-(cyclohexa-1,3-dien-1-yl)-2-oxopropanoate  (intracellular)

509. MNXR37414_i, EC 2.3.1.47
   H(+) + a pimelyl-[acp] + L-alanine zwitterion <=> 8-amino-7-oxononanoic acid zwitterion + CO(2) + holo-[acyl-carrier protein]  (intracellular)
   Genes: MetaCyc_GH4Y_34_MONOMER or MetaCyc_GH4Y_2453_MONOMER

510. MNXR62640_i, EC 2.5.1.3
   2 H(+) + 2-Methyl-4-amino-5-hydroxymethylpyrimidine diphosphate + 2-(2-carboxy-4-methylthiazol-5-yl)ethyl phosphate <=> diphosphate(3-) + CO(2) + thiamine(1+) monophosphate(2-)  (intracellular)
   Genes: MetaCyc_GH4Y_422_MONOMER

511. MNXR62231_i
   2-Hydroxymuconate semialdehyde + CO(2) <=> H(+) + H(+) + 2-hydroxy-5-carboxymuconate-6-semialdehyde  (intracellular)

512. MNXR21085_i
   H(+) + 2-hydroxy-5-carboxymuconate-6-semialdehyde <=> 3,4-dihydroxybenzoate + dioxygen  (intracellular)

513. MNXR61914_i, EC 1.9.3.1
   2 H2O + 4 ferricytochrome c <=> 4 a reduced c-type cytochrome + dioxygen  (intracellular)
   Genes: MetaCyc_GH4Y_945_MONOMER or MetaCyc_GH4Y_1821_MONOMER or MetaCyc_GH4Y_1828_MONOMER

514. MNXR61999_i, EC 1.1.2.3
   (S)-lactate + 2 ferricytochrome c <=> 2 a reduced c-type cytochrome + pyruvate  (intracellular)
   Genes: MetaCyc_GH4Y_719_MONOMER or MetaCyc_GH4Y_2163_MONOMER

515. MNXR61976_i, EC 1.7.2.-
   H2O + 2 ferricytochrome c + hydroxylamine <=> 5 H(+) + nitrite + 2 a reduced c-type cytochrome  (intracellular)

516. MNXR63084_i
   a reduced c-type cytochrome + an oxidized cytochrome c554 <=> a reduced cytochrome c554 + ferricytochrome c  (intracellular)

517. MNXR61471_i, EC 1.7.2.2
   7 H(+) + nitrite + 6 a reduced c-type cytochrome <=> NH4(+) + 2 H2O + 6 ferricytochrome c  (intracellular)

518. R07641 (MNXR1067_i), EC 6.3.4.16, 6.3.5.5
   2 H(+) + carbamoyl phosphate(2-) + 2 ADP + phosphate <=> NH4(+) + 2 ATP + bicarbonate  (intracellular)
   Genes: MetaCyc_GH4Y_2641_MONOMER or MetaCyc_GH4Y_2642_MONOMER

519. MNXR20175_i, EC 6.3.4.14
   H(+) + a carboxylated-biotinylated [BCCP dimer] + ADP + phosphate <=> ATP + bicarbonate + a biotinylated [BCCP dimer]  (intracellular)

520. MNXR6776_i, EC 4.1.1.31
   oxaloacetate + phosphate <=> bicarbonate + phosphoenolpyruvate  (intracellular)

521. MNXR62080_i, EC 6.4.1.3
   H(+) + ADP + phosphate + (S)-methylmalonyl-CoA <=> ATP + bicarbonate + propanoyl-CoA  (intracellular)
   Genes: MetaCyc_GH4Y_1503_MONOMER or MetaCyc_GH4Y_1504_MONOMER or MetaCyc_GH4Y_1771_MONOMER or MetaCyc_GH4Y_3074_MONOMER or MetaCyc_GH4Y_3075_MONOMER or MetaCyc_GH4Y_3393_MONOMER or MetaCyc_GH4Y_3398_MONOMER or MetaCyc_GH4Y_3917_MONOMER

522. MNXR61852_i, EC 6.4.1.2
   H(+) + ADP + phosphate + malonyl-CoA <=> acetyl-CoA(4-) + ATP + bicarbonate  (intracellular)
   Genes: MetaCyc_GH4Y_1503_MONOMER or MetaCyc_GH4Y_1504_MONOMER or MetaCyc_GH4Y_1771_MONOMER or MetaCyc_GH4Y_3074_MONOMER or MetaCyc_GH4Y_3075_MONOMER or MetaCyc_GH4Y_3393_MONOMER or MetaCyc_GH4Y_3917_MONOMER

523. MNXR63950_i, EC 2.3.1.16, 2.3.1.n11
   CoA + 3-oxo-5,6-dehydrosuberyl-CoA <=> acetyl-CoA(4-) + 2,3-dehydroadipyl-CoA  (intracellular)

524. MNXR63951_i, EC 4.2.1.17
   H2O + 2,3-dehydroadipyl-CoA <=> 3-hydroxyadipyl-CoA  (intracellular)
   Genes: MetaCyc_GH4Y_228_MONOMER or MetaCyc_GH4Y_465_MONOMER or MetaCyc_GH4Y_650_MONOMER or MetaCyc_GH4Y_698_MONOMER or MetaCyc_GH4Y_700_MONOMER or MetaCyc_GH4Y_949_MONOMER or MetaCyc_GH4Y_1167_MONOMER or MetaCyc_GH4Y_1322_MONOMER or MetaCyc_GH4Y_1521_MONOMER or MetaCyc_GH4Y_2097_MONOMER or MetaCyc_GH4Y_2553_MONOMER or MetaCyc_GH4Y_2893_MONOMER or MetaCyc_GH4Y_2894_MONOMER or MetaCyc_GH4Y_2898_MONOMER or MetaCyc_GH4Y_2899_MONOMER or MetaCyc_GH4Y_2970_MONOMER or MetaCyc_GH4Y_2971_MONOMER or MetaCyc_GH4Y_3077_MONOMER or MetaCyc_GH4Y_3145_MONOMER or MetaCyc_GH4Y_3489_MONOMER or MetaCyc_GH4Y_3624_MONOMER or MetaCyc_GH4Y_3658_MONOMER or MetaCyc_GH4Y_3892_MONOMER

525. MNXR22346_i, EC 3.1.2.-
   H2O + 3-[(3aS,4S,5R,7aS)-5-hydroxy-7a-methyl-1-oxo-octahydro-1H-inden-4-yl]-3-oxopropanoyl-CoA <=> H(+) + 3-[(3aS,4S,5R,7aS)-5-hydroxy-7a-methyl-1-oxo-octahydro-1H-indene-4-carboxylate + acetyl-CoA(4-)  (intracellular)

526. MNXR61851_i, EC 2.3.1.9
   CoA + acetoacetyl-CoA <=> 2 acetyl-CoA(4-)  (intracellular)
   Genes: MetaCyc_GH4Y_2702_MONOMER or MetaCyc_GH4Y_2900_MONOMER or MetaCyc_GH4Y_3654_MONOMER or MetaCyc_GH4Y_3664_MONOMER

527. MNXR61995_i, EC 2.3.1.16
   CoA + 3-oxo-fatty acyl-CoA(4-) <=> acetyl-CoA(4-) + a 2,3,4-saturated fatty acyl CoA  (intracellular)
   Genes: MetaCyc_GH4Y_251_MONOMER or MetaCyc_GH4Y_2966_MONOMER or MetaCyc_GH4Y_3192_MONOMER

528. MNXR61857_i, EC 1.3.8.-
   an oxidized electron-transfer flavoprotein + a 2,3,4-saturated fatty acyl CoA <=> a reduced electron-transfer flavoprotein + a trans-2-enoyl-CoA  (intracellular)
   Genes: MetaCyc_GH4Y_136_MONOMER or MetaCyc_GH4Y_160_MONOMER or MetaCyc_GH4Y_221_MONOMER or MetaCyc_GH4Y_237_MONOMER or MetaCyc_GH4Y_252_MONOMER or MetaCyc_GH4Y_280_MONOMER or MetaCyc_GH4Y_408_MONOMER or MetaCyc_GH4Y_697_MONOMER or MetaCyc_GH4Y_778_MONOMER or MetaCyc_GH4Y_926_MONOMER or MetaCyc_GH4Y_1211_MONOMER or MetaCyc_GH4Y_1279_MONOMER or MetaCyc_GH4Y_1505_MONOMER or MetaCyc_GH4Y_2098_MONOMER or MetaCyc_GH4Y_2099_MONOMER or MetaCyc_GH4Y_2358_MONOMER or MetaCyc_GH4Y_2558_MONOMER or MetaCyc_GH4Y_2679_MONOMER or MetaCyc_GH4Y_3073_MONOMER or MetaCyc_GH4Y_3076_MONOMER or MetaCyc_GH4Y_3178_MONOMER or MetaCyc_GH4Y_3245_MONOMER or MetaCyc_GH4Y_3246_MONOMER or MetaCyc_GH4Y_3387_MONOMER or MetaCyc_GH4Y_3613_MONOMER or MetaCyc_GH4Y_3614_MONOMER or MetaCyc_GH4Y_3651_MONOMER or MetaCyc_GH4Y_3652_MONOMER or MetaCyc_GH4Y_3668_MONOMER or MetaCyc_GH4Y_3670_MONOMER or MetaCyc_GH4Y_3671_MONOMER or MetaCyc_GH4Y_3672_MONOMER or MetaCyc_GH4Y_3681_MONOMER or MetaCyc_GH4Y_3875_MONOMER or MetaCyc_GH4Y_3915_MONOMER

529. MNXR36760_i, EC 1.3.8.5
   an oxidized electron-transfer flavoprotein + 2-methylbutanoyl-CoA <=> a reduced electron-transfer flavoprotein + 2-methylbut-2-enoyl-CoA  (intracellular)

530. MNXR63112_i, EC 1.3.8.7
   an oxidized electron-transfer flavoprotein + decanoyl-CoA <=> a reduced electron-transfer flavoprotein + trans-dec-2-enoyl-CoA  (intracellular)
   Genes: MetaCyc_GH4Y_136_MONOMER or MetaCyc_GH4Y_160_MONOMER or MetaCyc_GH4Y_221_MONOMER or MetaCyc_GH4Y_237_MONOMER or MetaCyc_GH4Y_252_MONOMER or MetaCyc_GH4Y_280_MONOMER or MetaCyc_GH4Y_408_MONOMER or MetaCyc_GH4Y_697_MONOMER or MetaCyc_GH4Y_778_MONOMER or MetaCyc_GH4Y_926_MONOMER or MetaCyc_GH4Y_1211_MONOMER or MetaCyc_GH4Y_1279_MONOMER or MetaCyc_GH4Y_1505_MONOMER or MetaCyc_GH4Y_2098_MONOMER or MetaCyc_GH4Y_2099_MONOMER or MetaCyc_GH4Y_2358_MONOMER or MetaCyc_GH4Y_2558_MONOMER or MetaCyc_GH4Y_2679_MONOMER or MetaCyc_GH4Y_3073_MONOMER or MetaCyc_GH4Y_3076_MONOMER or MetaCyc_GH4Y_3178_MONOMER or MetaCyc_GH4Y_3245_MONOMER or MetaCyc_GH4Y_3246_MONOMER or MetaCyc_GH4Y_3387_MONOMER or MetaCyc_GH4Y_3613_MONOMER or MetaCyc_GH4Y_3614_MONOMER or MetaCyc_GH4Y_3651_MONOMER or MetaCyc_GH4Y_3652_MONOMER or MetaCyc_GH4Y_3668_MONOMER or MetaCyc_GH4Y_3670_MONOMER or MetaCyc_GH4Y_3671_MONOMER or MetaCyc_GH4Y_3672_MONOMER or MetaCyc_GH4Y_3681_MONOMER or MetaCyc_GH4Y_3875_MONOMER or MetaCyc_GH4Y_3915_MONOMER

531. MNXR62459_i, EC 1.3.8.7
   an oxidized electron-transfer flavoprotein + a medium-chain 2,3,4-saturated fatty acyl CoA <=> a reduced electron-transfer flavoprotein + a medium-chain trans-2,3-dehydroacyl-CoA  (intracellular)
   Genes: MetaCyc_GH4Y_136_MONOMER or MetaCyc_GH4Y_160_MONOMER or MetaCyc_GH4Y_221_MONOMER or MetaCyc_GH4Y_237_MONOMER or MetaCyc_GH4Y_252_MONOMER or MetaCyc_GH4Y_280_MONOMER or MetaCyc_GH4Y_408_MONOMER or MetaCyc_GH4Y_697_MONOMER or MetaCyc_GH4Y_778_MONOMER or MetaCyc_GH4Y_926_MONOMER or MetaCyc_GH4Y_1211_MONOMER or MetaCyc_GH4Y_1279_MONOMER or MetaCyc_GH4Y_1505_MONOMER or MetaCyc_GH4Y_2098_MONOMER or MetaCyc_GH4Y_2099_MONOMER or MetaCyc_GH4Y_2358_MONOMER or MetaCyc_GH4Y_2558_MONOMER or MetaCyc_GH4Y_2679_MONOMER or MetaCyc_GH4Y_3073_MONOMER or MetaCyc_GH4Y_3076_MONOMER or MetaCyc_GH4Y_3178_MONOMER or MetaCyc_GH4Y_3245_MONOMER or MetaCyc_GH4Y_3246_MONOMER or MetaCyc_GH4Y_3387_MONOMER or MetaCyc_GH4Y_3613_MONOMER or MetaCyc_GH4Y_3614_MONOMER or MetaCyc_GH4Y_3651_MONOMER or MetaCyc_GH4Y_3652_MONOMER or MetaCyc_GH4Y_3668_MONOMER or MetaCyc_GH4Y_3670_MONOMER or MetaCyc_GH4Y_3671_MONOMER or MetaCyc_GH4Y_3672_MONOMER or MetaCyc_GH4Y_3681_MONOMER or MetaCyc_GH4Y_3875_MONOMER or MetaCyc_GH4Y_3915_MONOMER